faecalibacterium_taiwanense (brovolia/bacmodel): aromatic biogenic amine degradation (bacteria)
Organism: Faecalibacterium taiwanense
18 reactions and 1 gene.

1. Tryptamine:oxygen oxidoreductase(deaminating)(flavin-containing), EC 1.4.3.4
   H2O + O2 + Tryptamine -> H2O2 + NH3 + Indoleacetaldehyde  (cytosol)
   Genes: scaffold2_size492260_229
   KEGG R02173; MetaNetX MNXR104952

2. Tyramine:oxygen oxidoreductase(deaminating)(flavin-containing), EC 1.4.3.4
   H2O + O2 + Tyramine -> H2O2 + NH3 + 4-Hydroxyphenylacetaldehyde  (cytosol)
   Genes: scaffold2_size492260_229
   KEGG R02382; MetaNetX MNXR104996

3. Aminoacetone:oxygen oxidoreductase(deaminating)(flavin-containing), EC 1.4.3.4
   H2O + O2 + Aminoacetone -> H2O2 + NH3 + 2-Oxopropanal  (cytosol)
   Genes: scaffold2_size492260_229
   KEGG R02529; MetaNetX MNXR95149

4. 4-[(1R)-2-Amino-1-hydroxyethyl]-1,2-benzenediol:oxygen oxidoreductase(deaminating)(flavin-containing), EC 1.4.3.4
   H2O + O2 + Arterenol -> H2O2 + NH3 + 3,4-Dihydroxymandelaldehyde  (cytosol)
   Genes: scaffold2_size492260_229
   KEGG R02532; MetaNetX MNXR94988

5. Phenethylamine:oxygen oxidoreductase (deaminating), EC 1.4.3.4
   H2O + O2 + Phenethylamine -> H2O2 + NH3 + alpha-Tolualdehyde  (cytosol)
   Genes: scaffold2_size492260_229
   KEGG R02613; MetaNetX MNXR102461

6. 5-Hydroxytryptamine:oxygen oxidoreductase(deaminating)(flavin-containing), EC 1.4.3.4
   H2O + O2 + Serotonin -> H2O2 + NH3 + 5-Hydroxyindoleacetaldehyde  (cytosol)
   Genes: scaffold2_size492260_229
   KEGG R02908; MetaNetX MNXR95082

7. 4-[(1R)-1-Hydroxy-2-(methylamino)ethyl]-1,2-benzenediol:oxygen oxidoreductase(deaminating)(flavin-containing), EC 1.4.3.4
   H2O + O2 + L-Adrenaline -> H2O2 + 3,4-Dihydroxymandelaldehyde + Methanamine  (cytosol)
   Genes: scaffold2_size492260_229
   KEGG R02919; MetaNetX MNXR107825

8. N-Acetylputrescine:oxygen oxidoreductase(deaminating)(flavin-containing), EC 1.4.3.4
   H2O + O2 + N-Acetylputrescine -> H2O2 + NH3 + N4-Acetylaminobutanal  (cytosol)
   Genes: scaffold2_size492260_229
   KEGG R04025; MetaNetX MNXR95900

9. 4-(2-Aminoethyl)-1,2-benzenediol:oxygen oxidoreductase(deaminating)(flavin-containing), EC 1.4.3.4
   H2O + O2 + Dopamine -> H2O2 + NH3 + Protocatechuatealdehyde  (cytosol)
   Genes: scaffold2_size492260_229
   KEGG R04300; MetaNetX MNXR94989

10. N-Methylhistamine:oxygen oxidoreductase (deaminating) (copper-containing), EC 1.4.3.4
   H2O + O2 + 3-Methylhistamine -> H2O2 + NH3 + Methylimidazoleacetaldehyde  (cytosol)
   Genes: scaffold2_size492260_229
   KEGG R04674; MetaNetX MNXR109037

11. 3-Methoxytyramine:oxygen oxidoreductase (deaminating) (copper-containing), EC 1.4.3.4
   H2O + O2 + 3-Methoxytyramine -> H2O2 + NH3 + 3-Methoxy-4-hydroxyphenylacetaldehyde  (cytosol)
   Genes: scaffold2_size492260_229
   KEGG R04890; MetaNetX MNXR94931

12. L-Normetanephrine:oxygen oxidoreductase (deaminating) (copper-containing), EC 1.4.3.4
   H2O + O2 + L-Normetanephrine -> H2O2 + NH3 + 3-Methoxy-4-hydroxyphenylglycolaldehyde  (cytosol)
   Genes: scaffold2_size492260_229
   KEGG R04893; MetaNetX MNXR109198

13. L-Metanephrine:oxygen oxidoreductase (deaminating) (flavin-containing), EC 1.4.3.4
   H2O + O2 + L-Metanephrine -> H2O2 + Methanamine + 3-Methoxy-4-hydroxyphenylglycolaldehyde  (cytosol)
   Genes: scaffold2_size492260_229
   KEGG R04894; MetaNetX MNXR109199

14. 3-Hydroxykynurenamine:oxygen oxidoreductase(deaminating)(flavin-containing), EC 1.4.3.4
   O2 + 3-Hydroxykynurenamine -> H2O2 + NH3 + Quinoline-4,8-diol  (cytosol)
   Genes: scaffold2_size492260_229
   KEGG R04907; MetaNetX MNXR94907

15. 5-Hydroxykynurenamine:oxygen oxidoreductase(deaminating)(flavin-containing), EC 1.4.3.4
   O2 + 5-Hydroxykynurenamine -> H2O2 + NH3 + Quinoline-4,6-diol  (cytosol)
   Genes: scaffold2_size492260_229

16. didemethylcitalopram:oxygen oxidoreductase(deaminating)(flavin-containing), EC 1.4.3.4
   H2O + O2 + Didemethylcitalopram -> H2O2 + NH3 + Citalopram aldehyde  (cytosol)
   Genes: scaffold2_size492260_229
   KEGG R08348; MetaNetX MNXR97217

17. Citalopram:oxygen oxidoreductase(deaminating)(flavin-containing), EC 1.4.3.4
   H2O + O2 + Citalopram -> H2O2 + Citalopram aldehyde + (CH3)2NH  (cytosol)
   Genes: scaffold2_size492260_229
   KEGG R08346; MetaNetX MNXR111897

18. Demethylcitalopram:oxygen oxidoreductase(deaminating)(flavin-containing), EC 1.4.3.4
   H2O + O2 + Demethylcitalopram -> H2O2 + Methanamine + Citalopram aldehyde  (cytosol)
   Genes: scaffold2_size492260_229
   KEGG R08347; MetaNetX MNXR111898